Gut microbiome atlas model msp_0416: Reactions with no subsystem (part 1 of 3)
Organism: [Bacteroides] sp. CAG:709 (metagenomic species pangenome msp_0416)
540 reactions.

1. Raffinose:raffinose alpha-D-galactosyltransferase, EC 2.4.1.166
   2 Melitose ⇌ Sucrose + 1F-alpha-D-Galactosylraffinose  (cytosol)

2. Triphosphate phosphohydrolase, EC 3.6.1.25, 3.6.1.1
   Phosphate + PPi → H2O + Triphosphate  (cytosol)

3. ATP:polyphosphate phosphotransferase, EC 2.7.4.1
   ADP + H+ + Triphosphate → ATP + PPi  (cytosol)

4. adenylate kinase (Inorganic triphosphate), EC 2.7.4.3
   AMP + H+ + Triphosphate ⇌ ADP + PPi  (cytosol)

5. S-Adenosyl-L-homocysteine aminohydrolase, EC 3.5.4.28
   NH3 + S-Inosyl-L-homocysteine → H2O + S-Adenosyl-homocysteine + H+  (cytosol)

6. S-adenosyl-L-methionine:cobalt-factor-II C20-methyltransferase, EC 2.1.1.151
   S-Adenosyl-L-methionine + Cobalt-precorrin 2 ⇌ S-Adenosyl-homocysteine + H+ + Cobalt-precorrin 3  (cytosol)

7. precorrin-6Y C5,15-methyltransferase (decarboxylating), EC 2.1.1.132
   2 S-Adenosyl-L-methionine + Cobalt-precorrin 6B ⇌ CO2 + 2 S-Adenosyl-homocysteine + H+ + Cobalt-precorrin 8  (cytosol)

8. uroporphyrinogen methyltransferase, EC 2.1.1.107
   2 S-Adenosyl-L-methionine + UroporphyrinogenIII ⇌ 2 S-Adenosyl-homocysteine + 4 H+ + Sirohydrochlorin  (cytosol)

9. S-adenosyl-L-methionine:dTDP-3-amino-3,4,6-trideoxy-D-glucoseN-methyltransferase (dTDP-D-desosamine-forming), EC 2.1.1.-
   2 S-Adenosyl-L-methionine + dTDP-3-amino-3,4,6-trideoxy-D-glucose ⇌ 2 S-Adenosyl-homocysteine + dTDP-alpha-D-desosamine  (cytosol)

10. sirohydrochlorin ferrochelatase
   Fe2+ + Sirohydrochlorin ⇌ 2 H+ + Siroheme  (cytosol)

11. Biomass_Bacteria
   54.613 H2O + 59.98 ATP + 0.001787 NAD + 4.5e-05 NADH + 0.000335 NADPH + 0.000112 NADP + 0.000168 CoA + 0.01128 NH3 + 0.000223 FAD + 0.000223 Pyridoxal phosphate + 0.000223 S-Adenosyl-L-methionine + 0.000279 Acetyl-CoA + 0.2557 L-Glutamate + 0.000223 Heme + 0.003008 Mn2+ + 0.5953 Glycine + 0.003008 Zn2+ + 0.4991 L-Alanine + 0.2091 GTP + 0.3334 L-Lysine + 0.2342 L-Aspartate + 0.000223 GSH + 0.00376 Sulfate + 0.2874 L-Arginine + 0.1298 CTP + 0.2557 L-Glutamine + 0.2097 L-Serine + 0.000223 TPP + 0.003008 Cu2+ + 0.1493 L-Methionine + 0.1401 UTP + 0.004512 Ca2+ + 0.05523 L-Tryptophan + 0.18 L-Phenylalanine + 0.134 L-Tyrosine + 3.1e-05 Malonyl-CoA + 9.8e-05 Succinyl-CoA + 0.08899 L-Cysteine + 0.000223 Tetrahydrofolate + 0.004512 Cl- + 0.4378 L-Leucine + 0.02481 dATP + 0.03327 Putrescine + 0.0921 L-Histidine + 0.000223 5-10-Methylenetetrahydrofolate + 0.2148 L-Proline + 0.2342 L-Asparagine + 0.003008 Co2+ + 0.4119 L-Valine + 0.2465 L-Threonine + 0.000223 10-Formyltetrahydrofolate + 0.000223 Chorismate + 0.000223 Riboflavin + 0.02561 dGTP + 0.007519 Mg + 0.006744 Spermidine + 0.2823 L-Isoleucine + 0.000223 5-Methyltetrahydrofolate + 0.02561 dCTP + 0.02481 TTP + 0.000223 Siroheme + 5.5e-05 Bactoprenyl diphosphate + 0.006767 Fe2+ + 0.006767 fe3 + 0.001345 two linked disacharide tripeptide murein units (uncrosslinked, middle of chain) + 0.000605 two disacharide linked murein units, tripeptide crosslinked tetrapeptide (A2pm->D-ala) (middle of chain) + 0.005381 two linked disacharide tetrapeptide murein units (uncrosslinked, middle of chain) + 0.005448 two disacharide linked murein units, tetrapeptide corsslinked tetrapeptide (A2pm->D-ala) (middle of chain) + 0.000673 three disacharide linked murein units (tetrapeptide crosslinked tetrapeptide (A2pm->D-ala) & tetrapeptide corsslinked tetrapeptide (A2pm->D-ala)) (middle of chain) → 59.81 ADP + 58.8062 Phosphate + 0.7498 PPi + 59.81 H+ + Biomass  (cytosol)

12. Acetyl-CoA:glycine C-acetyltransferase, EC 2.3.1.29
   CoA + 2-Amino-acetoacetate → Acetyl-CoA + Glycine  (cytosol)

13. Acetyl-CoA:citrate CoA-transferase, EC 2.8.3.10
   Acetyl-CoA + Citrate ⇌ Acetate + (3S)-Citryl-CoA  (cytosol)

14. Acetate:citrate-(pro-3S)-lyase(thiol-form) ligase (AMP-forming), EC 6.2.1.22
   ATP + Acetate + H+ + Citrate (pro-3S)-lyase (thiol form) ⇌ PPi + AMP + Citrate (pro-3S)-lyase (acetyl form)  (cytosol)

15. Acetyl-CoA:maltose O-acetyltransferase, EC 2.3.1.79
   Acetyl-CoA + Maltose → CoA + Acetyl-maltose  (cytosol)

16. dTDP-4-acetamido-4,6-dideoxy-D-glucose:2-oxoglutarate, EC 2.6.1.33
   CoA + 2-Oxoglutarate + H+ + dTDP-4-acetamido-4,6-dideoxy-D-glucose ⇌ Acetyl-CoA + L-Glutamate + dTDP-4-oxo-6-deoxy-D-glucose  (cytosol)

17. Acetyl-CoA:chloramphenicol O3-acetyltransferase, EC 2.3.1.28
   Acetyl-CoA + Chloramphenicol → CoA + Chloramphenicol 3-acetate  (cytosol)

18. KAS8, EC 2.3.1.41
   14 NADPH + Acetyl-CoA + 20 H+ + 7 Malonyl-CoA → 6 H2O + 14 NADP + 8 CoA + 7 CO2 + Palmitate  (cytosol)

19. b-ketoacyl synthetase (n-C14:0), EC 2.3.1.41
   12 NADPH + Acetyl-CoA + 17 H+ + 6 Malonyl-CoA → 5 H2O + 12 NADP + 7 CoA + 6 CO2 + Myristic acid  (cytosol)

20. Acyl-CoA:beta-D-galactoside 6-acetyltransferase, EC 2.3.1.18
   Acetyl-CoA + beta-D-Galactoside → CoA + 6-Acetyl-beta-D-galactoside  (cytosol)

21. Acetyl-CoA:heparan-alpha-D-glucosaminide N-acetyltransferase, EC 2.3.1.78
   Acetyl-CoA + Heparan sulfate alpha-D-glucosaminide ⇌ CoA + Heparan sulfate N-acetyl-alpha-D-glucosaminide  (cytosol)

22. D-glucose O-acetyltransferase, EC 2.3.1.79
   Acetyl-CoA + D-Glucose → CoA + 6-Acetyl-D-glucose  (cytosol)

23. Spermidine acetyltransferase (N8), EC 2.3.1.57
   Acetyl-CoA + Spermidine → CoA + H+ + N8-Acetylspermidine  (cytosol)

24. Spermidine acetyltransferase (spermine), EC 2.3.1.57
   2 Acetyl-CoA + Spermine → 2 CoA + 2 H+ + N1,N12-Diacetylspermine  (cytosol)

25. b-ketoacyl synthetase (n-C18:0), EC 2.3.1.41
   16 NADPH + Acetyl-CoA + 23 H+ + 8 Malonyl-CoA → 7 H2O + 16 NADP + 9 CoA + 8 CO2 + ocdca  (cytosol)

26. fatty-acid-CoA ligase (octadecanoate transport via vectoral Co-A coupling), EC 6.2.1.3
   ATP + CoA + H+ + ocdca → PPi + AMP + strcoa  (cytosol)

27. G3POA_BS, EC 2.3.1.15
   Glycerol-3-phosphate + 0.1 Palmitoyl-CoA + 0.03 strcoa + 0.03 Myristoyl-CoA + 0.07 fa11coa + 0.17 fa12coa + 0.01 fa1coa + 0.2 fa3coa + 0.34 fa4coa + 0.05 fa6coa ⇌ CoA + 0.01 1ag3p_BS  (cytosol)

28. glycerol-3-phosphate O-acyltransferase, EC 2.3.1.15
   Glycerol-3-phosphate + 0.1 Palmitoyl-CoA + 0.03 strcoa + 0.03 Myristoyl-CoA + 0.07 Iso-C17:0 CoA + 0.17 Anteiso-C17:0 CoA + 0.01 Iso-C14:0 CoA + 0.2 Iso-C15:0 CoA + 0.34 Anteiso-C15:0 CoA + 0.05 Iso-C16:0 CoA ⇌ CoA + 0.01 1ag3p_BS  (cytosol)

29. stearoyl-1-acylglycerol-3-phosphate O-acyltransferase, EC 2.3.1.51
   strcoa + 1-octadecanoyl-sn-glycerol 3-phosphate → CoA + 1,2-dioctadecanoyl-sn-glycerol 3-phosphate  (cytosol)

30. CDP-diacylglycerol synthetase (n-C18:0), EC 2.7.7.41
   CTP + 1,2-dioctadecanoyl-sn-glycerol 3-phosphate ⇌ PPi + CDP-1,2-dioctadecanoylglycerol  (cytosol)

31. Phosphatidylglycerol synthase (n-C18:0), EC 2.7.8.5
   Glycerol-3-phosphate + CDP-1,2-dioctadecanoylglycerol ⇌ CMP + Phosphatidylglycerophosphate dioctadecanoyl  (cytosol)

32. phosphatidylglycerol phosphate phosphatase (n-C18:0), EC 3.1.3.27
   H2O + Phosphatidylglycerophosphate dioctadecanoyl → Phosphate + H+ + Phosphatidylglycerol dioctadecanoyl  (cytosol)

33. Phosphatidylserine syntase (n-C18:0), EC 2.7.8.8
   L-Serine + CDP-1,2-dioctadecanoylglycerol → CMP + H+ + phosphatidylserine dioctadecanoyl  (cytosol)

34. Phosphatidylserine decarboxylase (n-C18:0), EC 4.1.1.65
   2 H+ + phosphatidylserine dioctadecanoyl ⇌ CO2 + phosphatidylethanolamine dioctadecanoyl  (cytosol)

35. b-ketoacyl synthetase (n-C18:1), EC 2.3.1.41
   15 NADPH + Acetyl-CoA + 22 H+ + 8 Malonyl-CoA → 7 H2O + 15 NADP + 9 CoA + 8 CO2 + octadecenoate  (cytosol)

36. fatty-acid-CoA ligase (octadecenoate transport via vectoral Co-A coupling), EC 6.2.1.3
   ATP + CoA + H+ + octadecenoate → PPi + AMP + Octadecenoyl-CoA  (cytosol)

37. b-ketoacyl synthetase (n-C16:1), EC 2.3.1.41
   13 NADPH + Acetyl-CoA + 19 H+ + 7 Malonyl-CoA → 6 H2O + 13 NADP + 8 CoA + 7 CO2 + hexadecenoate  (cytosol)

38. fatty-acid-CoA ligase (hexadecenoate transport via vectoral Co-A coupling), EC 6.2.1.3
   ATP + CoA + H+ + hexadecenoate → PPi + AMP + Hexadecenoyl-CoA  (cytosol)

39. acetyl-CoA:phosphinothricin N-acetyltransferase, EC 2.3.1.183
   Acetyl-CoA + Phosphinothricin ⇌ CoA + N-Acetylphinothricin  (cytosol)

40. 10-Formyltetrahydrofolate:L-glutamate ligase (ADP-forming), EC 6.3.2.12, 6.3.2.17
   ATP + L-Glutamate + 10-Formyltetrahydrofolate → ADP + Phosphate + H+ + 10-Formyl-THF-L-glutamate  (cytosol)

41. 10-Formyltetrahydrofolyl L-glutamate:L-glutamate gamma-ligase, EC 6.3.2.17
   ATP + L-Glutamate + 10-Formyl-THF-L-glutamate → ADP + Phosphate + H+ + 10-Formyl-THF-polyglutamate  (cytosol)

42. 4-Hydroxy-L-glutamate:2-oxoglutarate aminotransferase, EC 2.6.1.23, 2.6.1.1
   2-Oxoglutarate + 4-Hydroxy-L-glutamate ⇌ L-Glutamate + 4-Hydroxy-2-oxoglutarate  (cytosol)

43. (5-Glutamyl)-peptide:amino-acid 5-glutamyltransferase, EC 2.3.2.2
   L-Glutamate + H+ + L-3-Cyanoalanine → H2O + CO2 + gamma-Glutamyl-3-aminopropiononitrile  (cytosol)

44. L-Glutamate:ferredoxin oxidoreductase (transaminating), EC 1.4.7.1
   2 L-Glutamate + Oxidizedferredoxin ⇌ 2-Oxoglutarate + L-Glutamine + 2 H+ + Reducedferredoxin  (cytosol)

45. Oxalosuccinate:NADP+ oxidoreductase (decarboxylating), EC 1.1.1.42
   NADPH + CO2 + 2-Oxoglutarate → NADP + 2 H+ + Oxalosuccinate  (cytosol)

46. 2-oxoglutarate synthase (rev), EC 1.2.7.3
   CO2 + H+ + Succinyl-CoA + Reducedferredoxin ⇌ CoA + 2-Oxoglutarate + Oxidizedferredoxin  (cytosol)

47. rxn11732, EC 1.1.1.95
   NADH + 2-Oxoglutarate + H+ → NAD + 2-Hydroxyglutarate  (cytosol)

48. D-Lysine:2-oxoglutarate aminotransferase, EC 2.6.1.21
   2-Oxoglutarate + D-Lysine ⇌ L-Glutamate + 2-Oxo-6-aminocaproate  (cytosol)

49. (5-Glutamyl)-peptide:amino-acid 5-glutamyltransferase, EC 2.3.2.2
   H2O + R-S-Glutathione ⇌ L-Glutamate + R-S-Alanylglycine  (cytosol)

50. rxn05938, EC 1.2.7.1
   CoA + Pyruvate + Oxidizedferredoxin → CO2 + Acetyl-CoA + H+ + Reducedferredoxin  (cytosol)

51. 2-oxobutanoate:ferredoxin 2-oxidoreductase (CoA-propionylating), EC 1.2.7.1, 1.2.7.2
   CoA + 2-Oxobutyrate + Oxidizedferredoxin ⇌ CO2 + H+ + Propionyl-CoA + Reducedferredoxin  (cytosol)

52. 3-(indol-3-yl)pyruvate:ferredoxin oxidoreductase, EC 1.2.7.8
   CO2 + H+ + S-2-(Indol-3-yl)acetyl-CoA + Reducedferredoxin → CoA + Indolepyruvate + Oxidizedferredoxin  (cytosol)

53. Glycodeoxycholate amidohydrolase, EC 3.5.1.24
   H2O + Glycodeoxycholate ⇌ Glycine + Deoxycholate  (cytosol)

54. glycine-cleavage complex (lipoamide), mitochondrial, EC 1.4.4.2
   Glycine + H+ + Lipoamide ⇌ CO2 + S-aminomethyldihydrolipoamide  (cytosol)

55. glycine-cleavage system (lipoamide) irreversible, mitochondrial, EC 2.1.2.10
   Tetrahydrofolate + S-aminomethyldihydrolipoamide ⇌ NH3 + 5-10-Methylenetetrahydrofolate + Dihydrolipoamide  (cytosol)

56. 5-Methyltetrahyfrofolate:(acceptor) oxidoreductase, EC 1.5.1.20, 1.7.99.5
   5-10-Methylenetetrahydrofolate + FADH2 ⇌ FAD + 5-Methyltetrahydrofolate  (cytosol)

57. 5,10-Methylenetetrahydrofolate:tRNA-UpsiC, EC 2.1.1.74
   5-10-Methylenetetrahydrofolate + FADH2 + tRNA UpsiC → FAD + Tetrahydrofolate + tRNA TpsiC  (cytosol)

58. 5,6,7,8-Tetrahydrofolate:NAD+ oxidoreductase, EC 1.5.1.3
   NAD + Tetrahydrofolate → NADH + 3 H+ + Folate  (cytosol)

59. 5,6,7,8-Tetrahydrofolate:NADP+ oxidoreductase, EC 1.5.1.3
   NADP + Tetrahydrofolate → NADPH + 3 H+ + Folate  (cytosol)

60. TMDSf, EC 2.1.1.45
   5-10-Methylenetetrahydrofolate + dUMP + FMNH2 ⇌ FMN + Tetrahydrofolate + dTMP  (cytosol)

61. PDH2, EC 1.2.7.1
   CoA + Pyruvate + FMN + H+ → CO2 + Acetyl-CoA + FMNH2  (cytosol)

62. Dihydrolipoamide:NAD+ oxidoreductase, EC 1.8.1.4
   NAD + Dihydrolipoamide ⇌ NADH + H+ + Lipoamide  (cytosol)

63. Glutaryl-CoA:dihydrolipoamide S-succinyltransferase, EC 2.3.1.61
   Glutaryl-CoA + Dihydrolipoamide ⇌ CoA + S-Glutaryldihydrolipoamide  (cytosol)

64. acetyl-phosphate ammonia:thioredoxin disulfide, EC 1.21.4.2
   Phosphate + Glycine + 2 H+ + trdrd → H2O + NH3 + Acetylphosphate + trdox  (cytosol)

65. L-methionine:thioredoxin-disulfide S-oxidoreductase [L-methionine, EC 1.8.4.14
   H2O + L-Methionine + trdox ⇌ trdrd + L-Methionine (R)-S-oxide  (cytosol)

66. APSPTi, EC 1.8.4.10
   APS + trdrd → AMP + Sulfite + trdox  (cytosol)

67. cysteine synthase (Thiosulfate), EC 4.2.99.8, 2.5.1.47, 2.5.1.49
   H2S2O3 + O-Acetyl-L-serine + trdrd → Acetate + Sulfite + L-Cysteine + trdox  (cytosol)

68. phosphopantothenate-cysteine ligase, EC 6.3.2.5
   CTP + L-Cysteine + 4-phosphopantothenate → Phosphate + H+ + CDP + (R)-4'-Phosphopantothenoyl-L-cysteine  (cytosol)

69. CTP:pyruvate O2-phosphotransferase, EC 2.7.1.40
   Phosphoenolpyruvate + CDP → Pyruvate + CTP  (cytosol)

70. Cystathionine L-homocysteine-lyase (deaminating), EC 4.4.1.8
   H2O + Cystathionine ⇌ NH3 + Pyruvate + Homocysteine  (cytosol)

71. 2-Acetolactate pyruvate-lyase (carboxylating), EC 2.2.1.6
   TPP + ALCTT ⇌ Pyruvate + 2-Hydroxyethyl-ThPP  (cytosol)

72. Hypothetical enzyme
   H2O + Pyruvate + Glyceraldehyde3-phosphate → Phosphate + CO2 + 1-Deoxy-D-xylulose  (cytosol)

73. thiazole synthesis from xylulose
   L-Tyrosine + L-Cysteine + 1-Deoxy-D-xylulose → H2O + CO2 + NH3 + Pyruvate + 2 H+ + 4-Methyl-5--2-hydroxyethyl-thiazole + 4-Hydroxy-benzylalcohol  (cytosol)

74. rxn90004, EC 2.7.1.40
   Pyruvate + dCTP ⇌ Phosphoenolpyruvate + dCDP  (cytosol)

75. UTP:pyruvate O2-phosphotransferase, EC 2.7.1.40
   UDP + Phosphoenolpyruvate → Pyruvate + UTP  (cytosol)

76. rxn90005, EC 2.7.1.40
   Pyruvate + TTP ⇌ Phosphoenolpyruvate + dTDP  (cytosol)

77. ITP:pyruvate O2-phosphotransferase, EC 2.7.1.40
   Phosphoenolpyruvate + IDP → Pyruvate + ITP  (cytosol)

78. ITP:D-fructose-6-phosphate 1-phosphotransferase, EC 2.7.1.11
   ITP + D-fructose-6-phosphate → IDP + D-fructose-1,6-bisphosphate  (cytosol)

79. adentylate kinase (ITP), EC 2.7.4.3
   AMP + ITP ⇌ ADP + IDP  (cytosol)

80. ITP:Sedoheptulose 7-phosphate 1-phosphotransferase, EC 2.7.1.11
   ITP + Sedoheptulose7-phosphate → IDP + Sedoheptulose 1,7-bisphosphate  (cytosol)

81. N-Acylneuraminate 9-phosphate pyruvate-lyase, EC 2.5.1.57
   H2O + Phosphoenolpyruvate + N-Acyl-D-mannosamine 6-phosphate → Phosphate + H+ + N-Acylneuraminate 9-phosphate  (cytosol)

82. UTP:D-fructose-6-phosphate 1-phosphotransferase, EC 2.7.1.11
   UTP + D-fructose-6-phosphate → UDP + D-fructose-1,6-bisphosphate  (cytosol)

83. UTP:Sedoheptulose 7-phosphate 1-phosphotransferase, EC 2.7.1.11
   UTP + Sedoheptulose7-phosphate → UDP + Sedoheptulose 1,7-bisphosphate  (cytosol)

84. UDP-N-acetylglucosamine diphosphorylase, EC 2.7.7.23
   UTP + N-Acetyl-D-glucosamine1-phosphate ⇌ PPi + UDP-N-acetyl-D-galactosamine  (cytosol)

85. UDP-N-acetyl-D-galactosamine pyrophosphohydrolase (periplasm), EC 3.6.1.45
   H2O + UDP-N-acetyl-D-galactosamine → UMP + N-Acetyl-D-galactosamine 1-phosphate  (cytosol)

86. UDPMurAc(oyl-L-Ala-D-gamma-Glu-L-Lys-D-Ala-D-Ala):undecaprenyl-, EC 2.7.8.13
   Undecaprenylphosphate + UDP-N-acetylmuramoyl-L-alanyl-D-glutamyl-L-lysyl-D-alanyl-D-alanine ⇌ UMP + N-acetylmuramoyl-L-alanyl-D-glutamyl-L-lysyl-D-alanyl-D-alanine-diphosphoundecaprenol  (cytosol)

87. UDP-N-acetylglucosamine-N-acetylmuramyl-(pentapeptide)pyrophosphoryl-undecaprenol N-acetylglucosamine transferase, EC 2.4.1.227
   UDP-N-acetylglucosamine + N-acetylmuramoyl-L-alanyl-D-glutamyl-L-lysyl-D-alanyl-D-alanine-diphosphoundecaprenol ⇌ UDP + Undecaprenyl-diphospho-N-acetylmuramoyl-(N-acetylglucosamine)-L-alanyl-D-glutamyl-L-lysyl-D-alanyl-D-alanine  (cytosol)

88. Undecaprenyl-diphospho-N-acetylmuramoyl-(N-acetylglucosamine)-, EC 6.3.1.2
   ATP + NH3 + Undecaprenyl-diphospho-N-acetylmuramoyl-(N-acetylglucosamine)-L-alanyl-D-glutamyl-L-lysyl-D-alanyl-D-alanine → ADP + Phosphate + H+ + Undecaprenyl-diphospho-N-acetylmuramoyl-(N-acetylglucosamine)-L-alanyl-D-glutaminyl-L-lysyl-D-alanyl-D-alanine  (cytosol)

89. N-acetyl-D-galactosamine 1-phosphatase (periplasm), EC 3.1.3.10
   H2O + N-Acetyl-D-galactosamine 1-phosphate → Phosphate + H+ + N-Acetyl-D-chondrosamine  (cytosol)

90. mevalonate kinase (utp), EC 2.7.1.36
   UTP + Mevalonic acid → UDP + 5-phosphomevalonate  (cytosol)

91. 4-hydroxy-benzyl-alcohol dehydrogenase
   NAD + 4-Hydroxy-benzylalcohol ⇌ NADH + H+ + p-Hydroxybenzaldehyde  (cytosol)

92. (S)-2-Aceto-2-hydroxybutanoate pyruvate-lyase (carboxylating), EC 2.2.1.6
   2-Oxobutyrate + 2-Hydroxyethyl-ThPP → TPP + 2-Aceto-2-hydroxybutanoate  (cytosol)

93. D-xylulose-5-phosphate:thiamin diphosphate, EC 2.2.1.1, 2.2.1.3
   TPP + D-Xylulose5-phosphate ⇌ Glyceraldehyde3-phosphate + 2-(1,2-Dihydroxyethyl)-TPP  (cytosol)

94. D-Sedoheptulose-7-phosphate:thiamin diphosphate, EC 2.2.1.1
   TPP + Sedoheptulose7-phosphate ⇌ ribose-5-phosphate + 2-(1,2-Dihydroxyethyl)-TPP  (cytosol)

95. thiamin diphosphatase, extracellular, EC 3.1.3.2
   2 H2O + TPP → 2 Phosphate + 2 H+ + Thiamin  (cytosol)

96. CTP:D-fructose-6-phosphate 1-phosphotransferase, EC 2.7.1.11
   CTP + D-fructose-6-phosphate → CDP + D-fructose-1,6-bisphosphate  (cytosol)

97. CTP:Sedoheptulose 7-phosphate 1-phosphotransferase, EC 2.7.1.11
   CTP + Sedoheptulose7-phosphate → CDP + Sedoheptulose 1,7-bisphosphate  (cytosol)

98. CTP:N-acylneuraminate cytidylyltransferase, EC 2.7.7.43
   CTP + N-Acylneuraminate → PPi + CMP-N-acylneuraminate  (cytosol)

99. CDP-diacylglycerol synthetase (n-C12:0), EC 2.7.7.41
   CTP + 1,2-didodecanoyl-sn-glycerol 3-phosphate ⇌ PPi + CDP-1,2-didodecanoylglycerol  (cytosol)

100. Phosphatidylglycerol synthase (n-C12:0), EC 2.7.8.5
   Glycerol-3-phosphate + CDP-1,2-didodecanoylglycerol ⇌ CMP + Phosphatidylglycerophosphate didodecanoyl  (cytosol)

101. phosphatidylglycerol phosphate phosphatase (n-C14:0), EC 3.1.3.27
   H2O + Phosphatidylglycerophosphate didodecanoyl → Phosphate + H+ + Phosphatidylglycerol didodecanoyl  (cytosol)

102. Phosphatidylserine syntase (n-C12:0), EC 2.7.8.8
   L-Serine + CDP-1,2-didodecanoylglycerol → CMP + H+ + phosphatidylserine didodecanoyl  (cytosol)

103. Phosphatidylserine decarboxylase (n-C12:0), EC 4.1.1.65
   2 H+ + phosphatidylserine didodecanoyl ⇌ CO2 + phosphatidylethanolamine didodecanoyl  (cytosol)

104. CDP-diacylglycerol synthetase (n-C14:0), EC 2.7.7.41
   CTP + 1,2-ditetradecanoyl-sn-glycerol 3-phosphate ⇌ PPi + CDP-1,2-ditetradecanoylglycerol  (cytosol)

105. Phosphatidylglycerol synthase (n-C14:0), EC 2.7.8.5
   Glycerol-3-phosphate + CDP-1,2-ditetradecanoylglycerol ⇌ CMP + Phosphatidylglycerophosphate ditetradecanoyl  (cytosol)

106. phosphatidylglycerol phosphate phosphatase (n-C14:0), EC 3.1.3.27
   H2O + Phosphatidylglycerophosphate ditetradecanoyl → Phosphate + H+ + Phosphatidylglycerol ditetradecanoyl  (cytosol)

107. Phosphatidylserine syntase (n-C14:0), EC 2.7.8.8
   L-Serine + CDP-1,2-ditetradecanoylglycerol → CMP + H+ + phosphatidylserine ditetradecanoyl  (cytosol)

108. Phosphatidylserine decarboxylase (n-C14:0), EC 4.1.1.65
   2 H+ + phosphatidylserine ditetradecanoyl ⇌ CO2 + phosphatidylethanolamine ditetradecanoyl  (cytosol)

109. CDP-diacylglycerol synthetase (n-C14:1), EC 2.7.7.41
   CTP + 1,2-ditetradec-7-enoyl-sn-glycerol 3-phosphate ⇌ PPi + CDP-1,2-ditetradec-7-enoylglycerol  (cytosol)

110. Phosphatidylglycerol synthase (n-C14:1), EC 2.7.8.5
   Glycerol-3-phosphate + CDP-1,2-ditetradec-7-enoylglycerol ⇌ CMP + Phosphatidylglycerophosphate ditetradec-7-enoyl  (cytosol)

111. phosphatidylglycerol phosphate phosphatase (n-C14:1), EC 3.1.3.27
   H2O + Phosphatidylglycerophosphate ditetradec-7-enoyl → Phosphate + H+ + Phosphatidylglycerol ditetradec-7-enoyl  (cytosol)

112. Phosphatidylserine syntase (n-C14:1), EC 2.7.8.8
   L-Serine + CDP-1,2-ditetradec-7-enoylglycerol → CMP + H+ + phosphatidylserine ditetradec-7-enoyl  (cytosol)

113. Phosphatidylserine decarboxylase (n-C14:1), EC 4.1.1.65
   2 H+ + phosphatidylserine ditetradec-7-enoyl ⇌ CO2 + phosphatidylethanolamine ditetradec-7-enoyl  (cytosol)

114. CDP-diacylglycerol synthetase (n-C16:0), EC 2.7.7.41
   CTP + 1,2-dihexadecanoyl-sn-glycerol 3-phosphate ⇌ PPi + CDP-1,2-dihexadecanoylglycerol  (cytosol)

115. Phosphatidylglycerol synthase (n-C16:0), EC 2.7.8.5
   Glycerol-3-phosphate + CDP-1,2-dihexadecanoylglycerol → CMP + Phosphatidylglycerophosphate dihexadecanoyl  (cytosol)

116. phosphatidylglycerol phosphate phosphatase (n-C16:0), EC 3.1.3.27
   H2O + Phosphatidylglycerophosphate dihexadecanoyl → Phosphate + H+ + Phosphatidylglycerol dihexadecanoyl  (cytosol)

117. Phosphatidylserine syntase (n-C16:0), EC 2.7.8.8
   L-Serine + CDP-1,2-dihexadecanoylglycerol → CMP + H+ + phosphatidylserine dihexadecanoyl  (cytosol)

118. Phosphatidylserine decarboxylase (n-C16:0), EC 4.1.1.65
   2 H+ + phosphatidylserine dihexadecanoyl ⇌ CO2 + phosphatidylethanolamine dihexadecanoyl  (cytosol)

119. CDP-diacylglycerol synthetase (n-C16:1), EC 2.7.7.41
   CTP + 1,2-dihexadec-9-enoyl-sn-glycerol 3-phosphate ⇌ PPi + CDP-1,2-dihexadec-9-enoylglycerol  (cytosol)

120. Phosphatidylglycerol synthase (n-C16:1), EC 2.7.8.5
   Glycerol-3-phosphate + CDP-1,2-dihexadec-9-enoylglycerol ⇌ CMP + Phosphatidylglycerophosphate dihexadec-9-enoyl  (cytosol)

121. phosphatidylglycerol phosphate phosphatase (n-C16:1), EC 3.1.3.27
   H2O + Phosphatidylglycerophosphate dihexadec-9-enoyl → Phosphate + H+ + Phosphatidylglycerol dihexadec-9-enoyl  (cytosol)

122. cyclopropane fatty acid synthase (Phosphatidylglycerol, n-C16:0), EC 2.1.1.79
   2 S-Adenosyl-L-methionine + Phosphatidylglycerol dihexadec-9-enoyl → 2 S-Adenosyl-homocysteine + 2 H+ + cyclopropane phosphatidylglycerol dihexadec-9,10-cyclo-anoyl  (cytosol)

123. Phosphatidylserine syntase (n-C16:1), EC 2.7.8.8
   L-Serine + CDP-1,2-dihexadec-9-enoylglycerol → CMP + H+ + phosphatidylserine dihexadec-9-enoyl  (cytosol)

124. Phosphatidylserine decarboxylase (n-C16:1), EC 4.1.1.65
   2 H+ + phosphatidylserine dihexadec-9-enoyl ⇌ CO2 + phosphatidylethanolamine dihexadec-9enoyl  (cytosol)

125. cyclopropane fatty acid synthase (Phosphatidylethanolamine, n-C16:0), EC 2.1.1.79
   2 S-Adenosyl-L-methionine + phosphatidylethanolamine dihexadec-9enoyl → 2 S-Adenosyl-homocysteine + 3 H+ + cyclopropane phosphatidylethanolamine dihexadec-9,10-cyclo-anoyl  (cytosol)

126. CDP-diacylglycerol synthetase (n-C18:1), EC 2.7.7.41
   CTP + 1,2-dioctadec-11-enoyl-sn-glycerol 3-phosphate ⇌ PPi + CDP-1,2-dioctadec-11-enoylglycerol  (cytosol)

127. Phosphatidylglycerol synthase (n-C18:1), EC 2.7.8.5
   Glycerol-3-phosphate + CDP-1,2-dioctadec-11-enoylglycerol ⇌ CMP + Phosphatidylglycerophosphate dioctadec-11-enoyl  (cytosol)

128. phosphatidylglycerol phosphate phosphatase (n-C18:1), EC 3.1.3.27
   H2O + Phosphatidylglycerophosphate dioctadec-11-enoyl → Phosphate + H+ + Phosphatidylglycerol dioctadec-11-enoyl  (cytosol)

129. cyclopropane fatty acid synthase (Phosphatidylglycerol, n-C18:0), EC 2.1.1.79
   2 S-Adenosyl-L-methionine + Phosphatidylglycerol dioctadec-11-enoyl → 2 S-Adenosyl-homocysteine + 2 H+ + cyclopropane phosphatidylglycerol dioctadec-11,12-cyclo-anoyl  (cytosol)

130. Phosphatidylserine syntase (n-C18:1), EC 2.7.8.8
   L-Serine + CDP-1,2-dioctadec-11-enoylglycerol → CMP + H+ + phosphatidylserine dioctadec-11-enoyl  (cytosol)

131. Phosphatidylserine decarboxylase (n-C18:1), EC 4.1.1.65
   2 H+ + phosphatidylserine dioctadec-11-enoyl ⇌ CO2 + phosphatidylethanolamine dioctadec-11-enoyl  (cytosol)

132. cyclopropane fatty acid synthase (Phosphatidylethanolamine, n-C18:0), EC 2.1.1.79
   2 S-Adenosyl-L-methionine + phosphatidylethanolamine dioctadec-11-enoyl → 2 S-Adenosyl-homocysteine + 3 H+ + cyclopropane phosphatidylethanolamine dioctadec-11,12-cyclo-anoyl  (cytosol)

133. ribonucleoside-triphosphate reductase (CTP) (flavodoxin)
   CTP + flavodoxin (reduced) ⇌ H2O + dCTP + flavodoxin (oxidized)  (cytosol)

134. flavodoxin reductase (NADPH), EC 1.18.1.2
   NADPH + H+ + flavodoxin (oxidized) ⇌ NADP + flavodoxin (reduced)  (cytosol)

135. ribonucleoside-triphosphate reductase (ATP) (flavodoxin)
   ATP + flavodoxin (reduced) ⇌ H2O + dATP + flavodoxin (oxidized)  (cytosol)

136. rxn90003, EC 2.7.2.3
   H+ + dATP + 3-Phosphoglycerate ⇌ dADP + 1,3-Bisphospho-D-glycerate  (cytosol)

137. rxn90002, EC 2.7.2.3
   H+ + 3-Phosphoglycerate + dGTP ⇌ 1,3-Bisphospho-D-glycerate + dGDP  (cytosol)

138. mevalonate kinase (ctp), EC 2.7.1.36
   CTP + Mevalonic acid → CDP + 5-phosphomevalonate  (cytosol)

139. isoheptadecanoyl-phosphatidate cytidylyltransferase, EC 2.7.7.41
   CTP + 1,2-diisoheptadecanoyl-sn-glycerol 3-phosphate ⇌ PPi + CDP-1,2-diisoheptadecanoylglycerol  (cytosol)

140. isoheptadecanoyl-CDPdiacylglycerol-serine O-phosphatidyltransferase, EC 2.7.8.8
   L-Serine + CDP-1,2-diisoheptadecanoylglycerol → CMP + H+ + Diisoheptadecanoylphosphatidylserine  (cytosol)

141. isoheptadecanoyl-CDPdiacylglycerol:sn-glycerol-3-phosphate 3-phosphatidyltransferase, EC 2.7.8.5
   Glycerol-3-phosphate + CDP-1,2-diisoheptadecanoylglycerol → CMP + Diisoheptadecanoylphosphatidylglycerophosphate  (cytosol)

142. isoheptadecanoyl-Phosphatidylglycerophosphate phosphohydrolase, EC 3.1.3.27
   H2O + Diisoheptadecanoylphosphatidylglycerophosphate → Phosphate + H+ + Diisoheptadecanoylphosphatidylglycerol  (cytosol)

143. anteisoheptadecanoyl-phosphatidate cytidylyltransferase, EC 2.7.7.41
   CTP + 1,2-dianteisoheptadecanoyl-sn-glycerol 3-phosphate ⇌ PPi + CDP-1,2-dianteisoheptadecanoylglycerol  (cytosol)

144. anteisoheptadecanoyl-CDPdiacylglycerol-serine O-phosphatidyltransferase, EC 2.7.8.8
   L-Serine + CDP-1,2-dianteisoheptadecanoylglycerol → CMP + H+ + Dianteisoheptadecanoylphosphatidylserine  (cytosol)

145. anteisoheptadecanoyl-CDPdiacylglycerol:sn-glycerol-3-phosphate 3-phosphatidyltransferase, EC 2.7.8.5
   Glycerol-3-phosphate + CDP-1,2-dianteisoheptadecanoylglycerol → CMP + Dianteisoheptadecanoylphosphatidylglycerophosphate  (cytosol)

146. anteisoheptadecanoyl-Phosphatidylglycerophosphate phosphohydrolase, EC 3.1.3.27
   H2O + Dianteisoheptadecanoylphosphatidylglycerophosphate → Phosphate + H+ + Dianteisoheptadecanoylphosphatidylglycerol  (cytosol)

147. isotetradecanoyl-phosphatidate cytidylyltransferase, EC 2.7.7.41
   CTP + 1,2-diisotetradecanoyl-sn-glycerol 3-phosphate ⇌ PPi + CDP-1,2-diisotetradecanoylglycerol  (cytosol)

148. isotetradecanoyl-CDPdiacylglycerol-serine O-phosphatidyltransferase, EC 2.7.8.8
   L-Serine + CDP-1,2-diisotetradecanoylglycerol → CMP + H+ + Diisotetradecanoylphosphatidylserine  (cytosol)

149. isotetradecanoyl-CDPdiacylglycerol:sn-glycerol-3-phosphate 3-phosphatidyltransferase, EC 2.7.8.5
   Glycerol-3-phosphate + CDP-1,2-diisotetradecanoylglycerol → CMP + Diisotetradecanoylphosphatidylglycerophosphate  (cytosol)

150. isotetradecanoyl-Phosphatidylglycerophosphate phosphohydrolase, EC 3.1.3.27
   H2O + Diisotetradecanoylphosphatidylglycerophosphate → Phosphate + H+ + Diisotetradecanoylphosphatidylglycerol  (cytosol)

151. isopentadecanoyl-phosphatidate cytidylyltransferase, EC 2.7.7.41
   CTP + 1,2-diisopentadecanoyl-sn-glycerol 3-phosphate ⇌ PPi + CDP-1,2-diisopentadecanoylglycerol  (cytosol)

152. isopentadecanoyl-CDPdiacylglycerol-serine O-phosphatidyltransferase, EC 2.7.8.8
   L-Serine + CDP-1,2-diisopentadecanoylglycerol → CMP + H+ + Diisopentadecanoylphosphatidylserine  (cytosol)

153. isopentadecanoyl-CDPdiacylglycerol:sn-glycerol-3-phosphate 3-phosphatidyltransferase, EC 2.7.8.5
   Glycerol-3-phosphate + CDP-1,2-diisopentadecanoylglycerol → CMP + Diisopentadecanoylphosphatidylglycerophosphate  (cytosol)

154. isopentadecanoyl-Phosphatidylglycerophosphate phosphohydrolase, EC 3.1.3.27
   H2O + Diisopentadecanoylphosphatidylglycerophosphate → Phosphate + H+ + Diisopentadecanoylphosphatidylglycerol  (cytosol)

155. anteisopentadecanoyl-phosphatidate cytidylyltransferase, EC 2.7.7.41
   CTP + 1,2-dianteisopentadecanoyl-sn-glycerol 3-phosphate ⇌ PPi + CDP-1,2-dianteisopentadecanoylglycerol  (cytosol)

156. anteisopentadecanoyl-CDPdiacylglycerol-serine O-phosphatidyltransferase, EC 2.7.8.8
   L-Serine + CDP-1,2-dianteisopentadecanoylglycerol → CMP + H+ + Dianteisopentadecanoylphosphatidylserine  (cytosol)

157. anteisopentadecanoyl-CDPdiacylglycerol:sn-glycerol-3-phosphate 3-phosphatidyltransferase, EC 2.7.8.5
   Glycerol-3-phosphate + CDP-1,2-dianteisopentadecanoylglycerol → CMP + Dianteisopentadecanoylphosphatidylglycerophosphate  (cytosol)

158. anteisopentadecanoyl-Phosphatidylglycerophosphate phosphohydrolase, EC 3.1.3.27
   H2O + Dianteisopentadecanoylphosphatidylglycerophosphate → Phosphate + H+ + Dianteisopentadecanoylphosphatidylglycerol  (cytosol)

159. isohexadecanoyl-phosphatidate cytidylyltransferase, EC 2.7.7.41
   CTP + 1,2-diisohexadecanoyl-sn-glycerol 3-phosphate ⇌ PPi + CDP-1,2-diisohexadecanoylglycerol  (cytosol)

160. isohexadecanoyl-CDPdiacylglycerol-serine O-phosphatidyltransferase, EC 2.7.8.8
   L-Serine + CDP-1,2-diisohexadecanoylglycerol → CMP + H+ + Diisohexadecanoylphosphatidylserine  (cytosol)

161. isohexadecanoyl-CDPdiacylglycerol:sn-glycerol-3-phosphate 3-phosphatidyltransferase, EC 2.7.8.5
   Glycerol-3-phosphate + CDP-1,2-diisohexadecanoylglycerol → CMP + Diisohexadecanoylphosphatidylglycerophosphate  (cytosol)

162. isohexadecanoyl-Phosphatidylglycerophosphate phosphohydrolase, EC 3.1.3.27
   H2O + Diisohexadecanoylphosphatidylglycerophosphate → Phosphate + H+ + Diisohexadecanoylphosphatidylglycerol  (cytosol)

163. 2'-Deoxyribonucleoside diphosphate:oxidized-thioredoxin, EC 1.17.4.1
   trdrd + Ribonucleoside diphosphate → H2O + 2'-Deoxyribonucleoside diphosphate + trdox  (cytosol)

164. 2'-Deoxyribonucleoside triphosphate:oxydized-thioredoxin, EC 1.17.4.2
   Ribonucleoside triphosphate + trdrd → H2O + 2'-Deoxyribonucleoside triphosphate + trdox  (cytosol)

165. Taurodeoxycholate amidohydrolase, EC 3.5.1.24
   H2O + Taurodeoxycholate ⇌ Taurine + Deoxycholate  (cytosol)

166. D-Mannitol-1-phosphate:NAD+ 5-oxidoreductase, EC 1.1.1.17
   NAD + D-mannitol-1-phosphate ⇌ NADH + H+ + D-fructose-6-phosphate  (cytosol)

167. Pyrophosphate:D-fructose-6-phosphate 1-phosphotransferase, EC 2.7.1.90
   PPi + D-fructose-6-phosphate → Phosphate + H+ + D-fructose-1,6-bisphosphate  (cytosol)

168. D-Glucose-6-phosphate ketol-isomerase, EC 5.3.1.9
   D-glucose-6-phosphate ⇌ D-fructose-6-phosphate  (cytosol)

169. D-Mannose-6-phosphate ketol-isomerase, EC 5.3.1.8
   D-mannose-6-phosphate ⇌ D-fructose-6-phosphate  (cytosol)

170. ATP:D-fructose 6-phosphotransferase, EC 2.7.1.1, 2.7.1.4
   ATP + D-Fructose → ADP + D-fructose-6-phosphate  (cytosol)

171. trans-1,2-dihydrobenzene-1,2-diol:NADP+ oxidoreductase, EC 1.3.1.20
   NADP + trans-1,2-Dihydrobenzene-1,2-diol → NADPH + H+ + Catechol  (cytosol)